One subsystem of Path2Models BMID000000140774, a genome-scale metabolic model of Enterobacter cloacae subsp. cloacae (strain ATCC 13047 / DSM 30054 / NBRC 13535 / NCDC 279-56): 11 reactions and 12 genes.
The model assigns no subsystems; reactions are grouped by the KEGG pathway of their KEGG reaction, so a group may be only a fragment of its pathway. Arrows are two-way because the pipeline did not curate directions.

1. 4-aminobutanal:NAD+ 1-oxidoreductase, EC 1.2.1.-, 1.2.1.19, 1.2.1.3
   H2O + 4-ammoniobutanal + NAD(+) <-> 2 H(+) + NADH(2-) + 4-aminobutanoate  (intracellular)
   Genes: ECL_01853 or ECL_00728
   KEGG R02549

2. 3-Oxopropanoate:NAD+ oxidoreductase (decarboxylating, CoA-acetylating), EC 1.2.1.-, 1.2.1.18, 1.2.1.27
   CoA + 3-oxopropanoate + NAD(+) <-> NADH(2-) + CO(2) + acetyl-CoA(4-)  (intracellular)
   Genes: ECL_03809
   KEGG R00705

3. 3-Oxopropanoate:NADP+ oxidoreductase (decarboxylating, CoA-acetylating), EC 1.2.1.-, 1.2.1.18
   CO(2) + acetyl-CoA(4-) + NADPH <-> CoA + 3-oxopropanoate + NADP(+)  (intracellular)
   Genes: ECL_03809
   KEGG R00706

4. beta-alanine:2-oxoglutarate aminotransferase, EC 2.6.1.19, 2.6.1.55
   3-oxopropanoate + L-glutamate <-> beta-alanine zwitterion + 2-oxoglutarate  (intracellular)
   Genes: ECL_02231 or ECL_04821
   KEGG R00908

5. (R)-Pantoate:beta-alanine ligase (AMP-forming), EC 6.3.2.1
   H(+) + diphosphate(3-) + AMP + (R)-pantothenate <-> beta-alanine zwitterion + ATP + (R)-pantoate  (intracellular)
   Genes: ECL_00944
   KEGG R02473

6. L-aspartate 1-carboxy-lyase (beta-alanine-forming), EC 4.1.1.11, 4.1.1.15
   H(+) + L-aspartate(1-) <-> CO(2) + beta-alanine zwitterion  (intracellular)
   Genes: ECL_00943
   KEGG R00489

7. 3-aminopropanal:NAD+ oxidoreductase, EC 1.2.1.-, 1.2.1.19, 1.2.1.3, 1.2.1.5, 1.2.1.8
   H2O + 3-ammoniopropanal + NAD(+) <-> 2 H(+) + NADH(2-) + beta-alanine zwitterion  (intracellular)
   Genes: ECL_00728
   KEGG R00904

8. L-Alanine:3-oxopropanoate aminotransferase, EC 2.6.1.18
   3-oxopropanoate + L-alanine zwitterion <-> beta-alanine zwitterion + pyruvate  (intracellular)
   Genes: ECL_02231 or ECL_04821
   KEGG R00907

9. S-adenosylmethioninamine:spermidine 3-aminopropyltransferase, EC 2.5.1.16, 2.5.1.22
   H(+) + 5'-S-methyl-5'-thioadenosine + spermine(4+) <-> spermidine(3+) + S-adenosylmethioninaminium  (intracellular)
   Genes: ECL_00926
   KEGG R02869

10. 3-Hydroxypropionyl-CoA hydro-lyase, EC 4.2.1.116, 4.2.1.17
   H2O + acryloyl-CoA(4-) <-> 3-hydroxypropanoyl-CoA(4-)  (intracellular)
   Genes: ECL_02148 or ECL_03682 or ECL_04951
   KEGG R03045

11. primary-amine oxidase, EC 1.4.3.21, 1.4.3.22, 1.4.3.6
   H2O + propane-1,3-diamine + dioxygen <-> NH4(+) + hydrogen peroxide + 3-ammoniopropanal  (intracellular)
   Genes: ECL_02157
   KEGG R03139

Subsystem: beta-Alanine metabolism